Lactobacillus paracasei subsp. tolerans Lpl7 (Tjmoutinho/Lactobacillus): Geraniol degradation
Organism: Lacticaseibacillus paracasei subsp. tolerans Lpl7
3 reactions and 1 gene.
The model file names no subsystems; reactions are grouped by the subsystem or pathway that their identifiers have in BiGG, VMH, KEGG or MetaCyc, so a group may be only a fragment of its pathway.

1. rxn07875, EC 1.2.1.-, 1.2.1.86
   H2O + NAD + Geranial ⇌ NADH + 2 H+ + Geranic acid  (cytosol)
   Genes: 1256230_._3_._peg_._2032

2. rxn07876, EC 1.2.1.-
   H2O + NAD + (R)-(+)-Citronellal ⇌ NADH + 2 H+ + Citronellate  (cytosol)
   Genes: 1256230_._3_._peg_._2032

3. rxn07885, EC 1.2.1.-
   H2O + NAD + (S)-(-)-Citronellal ⇌ NADH + 2 H+ + Citronellate  (cytosol)
   Genes: 1256230_._3_._peg_._2032